One subsystem of Model Exported from COBRA Toolbox (emilpaulitz/PCM), a genome-scale metabolic model of an organism or community that the file does not name: 5926 reactions and 125 genes (part 93 of 225).

2870. photosystem II, EC 1.10.3.9
   2 H2O, water [chloroplast] + 4 H+, proton [chloroplast] + 4 Photon [chloroplast] + 2 Plastoquinone-9 [chloroplast] + 0.00847227 prot_G00024 [chloroplast] + 0.00585607 prot_G00137 [chloroplast] + 0.00852701 prot_G00232 [chloroplast] + 0.0043989 prot_G00284 [chloroplast] + 0.00411388 prot_G00503 [chloroplast] + 0.00354605 prot_G00579 [chloroplast] + 0.0105973 prot_G00800 [chloroplast] + 0.00334461 prot_G00816 [chloroplast] + 0.00721216 prot_G01079 [chloroplast] + 0.0170967 prot_G01639 [chloroplast] + 0.0033811 prot_G01664 [chloroplast] + 0.0266649 prot_G01696 [chloroplast] + 0.0118793 prot_G01761 [chloroplast] + 0.0144323 prot_P56761 [chloroplast] + 0.00342562 prot_P56779 [chloroplast] + 0.00150243 prot_P56781 [chloroplast] + 0.0025454 prot_P56782 [chloroplast] + 0.00239724 prot_P56790 [chloroplast] + 0.00163125 prot_P60129 [chloroplast] + 0.00139477 prot_P61839 [chloroplast] + 0.00161446 prot_P62095 [chloroplast] + 0.00152104 prot_P62100 [chloroplast] + 0.00138054 prot_P62109 [chloroplast] + 0.00172321 prot_P62113 [chloroplast] -> O2, oxygen [chloroplast] + 4 H+, proton [thylakoidLumen] + 2 Plastoquinol-9 [chloroplast]
   Genes: ATTanz_1_CG10590 and ATTanz_1_CG10930 and ATTanz_1_CG11260 and ATTanz_1_CG12230 and ATTanz_1_1G15490 and ATTanz_1_1G42390 and ATTanz_1_1G59910 and ATTanz_1_1G70640 and ATTanz_1_2G14190 and ATTanz_1_2G29960 and ATTanz_1_3G30260 and ATTanz_1_3G46540 and ATTanz_1_4G28350 and AtCg00070 and AtCg00080 and AtCg00220 and AtCg00270 and AtCg00300 and AtCg00550 and AtCg00560 and AtCg00570 and AtCg00580 and AtCg00690 and AtCg00700
   KEGG R09503; MetaNetX MNXR112923

2871. photosystem II, EC 1.10.3.9
   2 H2O, water [chloroplast] + 4 H+, proton [chloroplast] + 4 Photon [chloroplast] + 2 Plastoquinone-9 [chloroplast] + 0.00847227 prot_G00024 [chloroplast] + 0.00585607 prot_G00137 [chloroplast] + 0.00852701 prot_G00232 [chloroplast] + 0.0043989 prot_G00284 [chloroplast] + 0.00411388 prot_G00503 [chloroplast] + 0.00354605 prot_G00579 [chloroplast] + 0.0105973 prot_G00800 [chloroplast] + 0.00334461 prot_G00816 [chloroplast] + 0.00721216 prot_G01079 [chloroplast] + 0.0162694 prot_G01576 [chloroplast] + 0.0266649 prot_G01696 [chloroplast] + 0.0033811 prot_G01722 [chloroplast] + 0.0118793 prot_G01761 [chloroplast] + 0.0144323 prot_P56761 [chloroplast] + 0.00342562 prot_P56779 [chloroplast] + 0.00150243 prot_P56781 [chloroplast] + 0.0025454 prot_P56782 [chloroplast] + 0.00239724 prot_P56790 [chloroplast] + 0.00163125 prot_P60129 [chloroplast] + 0.00139477 prot_P61839 [chloroplast] + 0.00161446 prot_P62095 [chloroplast] + 0.00152104 prot_P62100 [chloroplast] + 0.00138054 prot_P62109 [chloroplast] + 0.00172321 prot_P62113 [chloroplast] -> O2, oxygen [chloroplast] + 4 H+, proton [thylakoidLumen] + 2 Plastoquinol-9 [chloroplast]
   Genes: ATTanz_1_CG10590 and ATTanz_1_CG10730 and ATTanz_1_CG11460 and ATTanz_1_CG12230 and ATTanz_1_1G15490 and ATTanz_1_1G42390 and ATTanz_1_1G59910 and ATTanz_1_1G70640 and ATTanz_1_2G14190 and ATTanz_1_2G29960 and ATTanz_1_3G30260 and ATTanz_1_3G46540 and ATTanz_1_4G28350 and AtCg00070 and AtCg00080 and AtCg00220 and AtCg00270 and AtCg00300 and AtCg00550 and AtCg00560 and AtCg00570 and AtCg00580 and AtCg00690 and AtCg00700
   KEGG R09503; MetaNetX MNXR112923

2872. photosystem II, EC 1.10.3.9
   2 H2O, water [chloroplast] + 4 H+, proton [chloroplast] + 4 Photon [chloroplast] + 2 Plastoquinone-9 [chloroplast] + 0.00847227 prot_G00024 [chloroplast] + 0.00585607 prot_G00137 [chloroplast] + 0.00852701 prot_G00232 [chloroplast] + 0.0043989 prot_G00284 [chloroplast] + 0.00411388 prot_G00503 [chloroplast] + 0.00354605 prot_G00579 [chloroplast] + 0.0105973 prot_G00800 [chloroplast] + 0.00334461 prot_G00816 [chloroplast] + 0.00721216 prot_G01079 [chloroplast] + 0.0170967 prot_G01717 [chloroplast] + 0.0033811 prot_G01740 [chloroplast] + 0.0118793 prot_G01761 [chloroplast] + 0.014829 prot_G01779 [chloroplast] + 0.0144323 prot_P56761 [chloroplast] + 0.00342562 prot_P56779 [chloroplast] + 0.00150243 prot_P56781 [chloroplast] + 0.0025454 prot_P56782 [chloroplast] + 0.00239724 prot_P56790 [chloroplast] + 0.00163125 prot_P60129 [chloroplast] + 0.00139477 prot_P61839 [chloroplast] + 0.00161446 prot_P62095 [chloroplast] + 0.00152104 prot_P62100 [chloroplast] + 0.00138054 prot_P62109 [chloroplast] + 0.00172321 prot_P62113 [chloroplast] -> O2, oxygen [chloroplast] + 4 H+, proton [thylakoidLumen] + 2 Plastoquinol-9 [chloroplast]
   Genes: ATTanz_1_CG10430 and ATTanz_1_CG11150 and ATTanz_1_CG11160 and ATTanz_1_CG12230 and ATTanz_1_1G15490 and ATTanz_1_1G42390 and ATTanz_1_1G59910 and ATTanz_1_1G70640 and ATTanz_1_2G14190 and ATTanz_1_2G29960 and ATTanz_1_3G30260 and ATTanz_1_3G46540 and ATTanz_1_4G28350 and AtCg00070 and AtCg00080 and AtCg00220 and AtCg00270 and AtCg00300 and AtCg00550 and AtCg00560 and AtCg00570 and AtCg00580 and AtCg00690 and AtCg00700
   KEGG R09503; MetaNetX MNXR112923

2873. photosystem II, EC 1.10.3.9
   2 H2O, water [chloroplast] + 4 H+, proton [chloroplast] + 4 Photon [chloroplast] + 2 Plastoquinone-9 [chloroplast] + 0.00847227 prot_G00024 [chloroplast] + 0.00585607 prot_G00137 [chloroplast] + 0.00852701 prot_G00232 [chloroplast] + 0.0043989 prot_G00284 [chloroplast] + 0.00411388 prot_G00503 [chloroplast] + 0.00354605 prot_G00579 [chloroplast] + 0.0105973 prot_G00800 [chloroplast] + 0.00334461 prot_G00816 [chloroplast] + 0.00721216 prot_G01079 [chloroplast] + 0.0033811 prot_G01636 [chloroplast] + 0.0266649 prot_G01698 [chloroplast] + 0.0170967 prot_G01717 [chloroplast] + 0.0118793 prot_G01761 [chloroplast] + 0.0144323 prot_P56761 [chloroplast] + 0.00342562 prot_P56779 [chloroplast] + 0.00150243 prot_P56781 [chloroplast] + 0.0025454 prot_P56782 [chloroplast] + 0.00239724 prot_P56790 [chloroplast] + 0.00163125 prot_P60129 [chloroplast] + 0.00139477 prot_P61839 [chloroplast] + 0.00161446 prot_P62095 [chloroplast] + 0.00152104 prot_P62100 [chloroplast] + 0.00138054 prot_P62109 [chloroplast] + 0.00172321 prot_P62113 [chloroplast] -> O2, oxygen [chloroplast] + 4 H+, proton [thylakoidLumen] + 2 Plastoquinol-9 [chloroplast]
   Genes: ATTanz_1_CG10540 and ATTanz_1_CG11040 and ATTanz_1_CG11150 and ATTanz_1_CG12230 and ATTanz_1_1G15490 and ATTanz_1_1G42390 and ATTanz_1_1G59910 and ATTanz_1_1G70640 and ATTanz_1_2G14190 and ATTanz_1_2G29960 and ATTanz_1_3G30260 and ATTanz_1_3G46540 and ATTanz_1_4G28350 and AtCg00070 and AtCg00080 and AtCg00220 and AtCg00270 and AtCg00300 and AtCg00550 and AtCg00560 and AtCg00570 and AtCg00580 and AtCg00690 and AtCg00700
   KEGG R09503; MetaNetX MNXR112923

2874. photosystem II, EC 1.10.3.9
   2 H2O, water [chloroplast] + 4 H+, proton [chloroplast] + 4 Photon [chloroplast] + 2 Plastoquinone-9 [chloroplast] + 0.00847227 prot_G00024 [chloroplast] + 0.00585607 prot_G00137 [chloroplast] + 0.00852701 prot_G00232 [chloroplast] + 0.0043989 prot_G00284 [chloroplast] + 0.00411388 prot_G00503 [chloroplast] + 0.00354605 prot_G00579 [chloroplast] + 0.0105973 prot_G00800 [chloroplast] + 0.00334461 prot_G00816 [chloroplast] + 0.00721216 prot_G01079 [chloroplast] + 0.0170967 prot_G01601 [chloroplast] + 0.0266649 prot_G01698 [chloroplast] + 0.0033811 prot_G01740 [chloroplast] + 0.0118793 prot_G01761 [chloroplast] + 0.0144323 prot_P56761 [chloroplast] + 0.00342562 prot_P56779 [chloroplast] + 0.00150243 prot_P56781 [chloroplast] + 0.0025454 prot_P56782 [chloroplast] + 0.00239724 prot_P56790 [chloroplast] + 0.00163125 prot_P60129 [chloroplast] + 0.00139477 prot_P61839 [chloroplast] + 0.00161446 prot_P62095 [chloroplast] + 0.00152104 prot_P62100 [chloroplast] + 0.00138054 prot_P62109 [chloroplast] + 0.00172321 prot_P62113 [chloroplast] -> O2, oxygen [chloroplast] + 4 H+, proton [thylakoidLumen] + 2 Plastoquinol-9 [chloroplast]
   Genes: ATTanz_1_CG10540 and ATTanz_1_CG11030 and ATTanz_1_CG11160 and ATTanz_1_CG12230 and ATTanz_1_1G15490 and ATTanz_1_1G42390 and ATTanz_1_1G59910 and ATTanz_1_1G70640 and ATTanz_1_2G14190 and ATTanz_1_2G29960 and ATTanz_1_3G30260 and ATTanz_1_3G46540 and ATTanz_1_4G28350 and AtCg00070 and AtCg00080 and AtCg00220 and AtCg00270 and AtCg00300 and AtCg00550 and AtCg00560 and AtCg00570 and AtCg00580 and AtCg00690 and AtCg00700
   KEGG R09503; MetaNetX MNXR112923

2875. photosystem II, EC 1.10.3.9
   2 H2O, water [chloroplast] + 4 H+, proton [chloroplast] + 4 Photon [chloroplast] + 2 Plastoquinone-9 [chloroplast] + 0.00847227 prot_G00024 [chloroplast] + 0.00585607 prot_G00137 [chloroplast] + 0.00852701 prot_G00232 [chloroplast] + 0.0043989 prot_G00284 [chloroplast] + 0.00411388 prot_G00503 [chloroplast] + 0.00354605 prot_G00579 [chloroplast] + 0.0105973 prot_G00800 [chloroplast] + 0.00334461 prot_G00816 [chloroplast] + 0.00721216 prot_G01079 [chloroplast] + 0.0033811 prot_G01568 [chloroplast] + 0.0170967 prot_G01673 [chloroplast] + 0.0266649 prot_G01698 [chloroplast] + 0.0118793 prot_G01761 [chloroplast] + 0.0144323 prot_P56761 [chloroplast] + 0.00342562 prot_P56779 [chloroplast] + 0.00150243 prot_P56781 [chloroplast] + 0.0025454 prot_P56782 [chloroplast] + 0.00239724 prot_P56790 [chloroplast] + 0.00163125 prot_P60129 [chloroplast] + 0.00139477 prot_P61839 [chloroplast] + 0.00161446 prot_P62095 [chloroplast] + 0.00152104 prot_P62100 [chloroplast] + 0.00138054 prot_P62109 [chloroplast] + 0.00172321 prot_P62113 [chloroplast] -> O2, oxygen [chloroplast] + 4 H+, proton [thylakoidLumen] + 2 Plastoquinol-9 [chloroplast]
   Genes: ATTanz_1_CG10540 and ATTanz_1_CG10940 and ATTanz_1_CG11250 and ATTanz_1_CG12230 and ATTanz_1_1G15490 and ATTanz_1_1G42390 and ATTanz_1_1G59910 and ATTanz_1_1G70640 and ATTanz_1_2G14190 and ATTanz_1_2G29960 and ATTanz_1_3G30260 and ATTanz_1_3G46540 and ATTanz_1_4G28350 and AtCg00070 and AtCg00080 and AtCg00220 and AtCg00270 and AtCg00300 and AtCg00550 and AtCg00560 and AtCg00570 and AtCg00580 and AtCg00690 and AtCg00700
   KEGG R09503; MetaNetX MNXR112923

2876. photosystem II, EC 1.10.3.9
   2 H2O, water [chloroplast] + 4 H+, proton [chloroplast] + 4 Photon [chloroplast] + 2 Plastoquinone-9 [chloroplast] + 0.00847227 prot_G00024 [chloroplast] + 0.00585607 prot_G00137 [chloroplast] + 0.00852701 prot_G00232 [chloroplast] + 0.0043989 prot_G00284 [chloroplast] + 0.00411388 prot_G00503 [chloroplast] + 0.00354605 prot_G00579 [chloroplast] + 0.0105973 prot_G00800 [chloroplast] + 0.00334461 prot_G00816 [chloroplast] + 0.00721216 prot_G01079 [chloroplast] + 0.0170967 prot_G01639 [chloroplast] + 0.0033811 prot_G01664 [chloroplast] + 0.0266649 prot_G01698 [chloroplast] + 0.0118793 prot_G01761 [chloroplast] + 0.0144323 prot_P56761 [chloroplast] + 0.00342562 prot_P56779 [chloroplast] + 0.00150243 prot_P56781 [chloroplast] + 0.0025454 prot_P56782 [chloroplast] + 0.00239724 prot_P56790 [chloroplast] + 0.00163125 prot_P60129 [chloroplast] + 0.00139477 prot_P61839 [chloroplast] + 0.00161446 prot_P62095 [chloroplast] + 0.00152104 prot_P62100 [chloroplast] + 0.00138054 prot_P62109 [chloroplast] + 0.00172321 prot_P62113 [chloroplast] -> O2, oxygen [chloroplast] + 4 H+, proton [thylakoidLumen] + 2 Plastoquinol-9 [chloroplast]
   Genes: ATTanz_1_CG10540 and ATTanz_1_CG10930 and ATTanz_1_CG11260 and ATTanz_1_CG12230 and ATTanz_1_1G15490 and ATTanz_1_1G42390 and ATTanz_1_1G59910 and ATTanz_1_1G70640 and ATTanz_1_2G14190 and ATTanz_1_2G29960 and ATTanz_1_3G30260 and ATTanz_1_3G46540 and ATTanz_1_4G28350 and AtCg00070 and AtCg00080 and AtCg00220 and AtCg00270 and AtCg00300 and AtCg00550 and AtCg00560 and AtCg00570 and AtCg00580 and AtCg00690 and AtCg00700
   KEGG R09503; MetaNetX MNXR112923

2877. photosystem II, EC 1.10.3.9
   2 H2O, water [chloroplast] + 4 H+, proton [chloroplast] + 4 Photon [chloroplast] + 2 Plastoquinone-9 [chloroplast] + 0.00847227 prot_G00024 [chloroplast] + 0.00585607 prot_G00137 [chloroplast] + 0.00852701 prot_G00232 [chloroplast] + 0.0043989 prot_G00284 [chloroplast] + 0.00411388 prot_G00503 [chloroplast] + 0.00354605 prot_G00579 [chloroplast] + 0.0105973 prot_G00800 [chloroplast] + 0.00334461 prot_G00816 [chloroplast] + 0.00721216 prot_G01079 [chloroplast] + 0.0162694 prot_G01576 [chloroplast] + 0.0266649 prot_G01698 [chloroplast] + 0.0033811 prot_G01722 [chloroplast] + 0.0118793 prot_G01761 [chloroplast] + 0.0144323 prot_P56761 [chloroplast] + 0.00342562 prot_P56779 [chloroplast] + 0.00150243 prot_P56781 [chloroplast] + 0.0025454 prot_P56782 [chloroplast] + 0.00239724 prot_P56790 [chloroplast] + 0.00163125 prot_P60129 [chloroplast] + 0.00139477 prot_P61839 [chloroplast] + 0.00161446 prot_P62095 [chloroplast] + 0.00152104 prot_P62100 [chloroplast] + 0.00138054 prot_P62109 [chloroplast] + 0.00172321 prot_P62113 [chloroplast] -> O2, oxygen [chloroplast] + 4 H+, proton [thylakoidLumen] + 2 Plastoquinol-9 [chloroplast]
   Genes: ATTanz_1_CG10540 and ATTanz_1_CG10730 and ATTanz_1_CG11460 and ATTanz_1_CG12230 and ATTanz_1_1G15490 and ATTanz_1_1G42390 and ATTanz_1_1G59910 and ATTanz_1_1G70640 and ATTanz_1_2G14190 and ATTanz_1_2G29960 and ATTanz_1_3G30260 and ATTanz_1_3G46540 and ATTanz_1_4G28350 and AtCg00070 and AtCg00080 and AtCg00220 and AtCg00270 and AtCg00300 and AtCg00550 and AtCg00560 and AtCg00570 and AtCg00580 and AtCg00690 and AtCg00700
   KEGG R09503; MetaNetX MNXR112923

2878. photosystem II, EC 1.10.3.9
   2 H2O, water [chloroplast] + 4 H+, proton [chloroplast] + 4 Photon [chloroplast] + 2 Plastoquinone-9 [chloroplast] + 0.00847227 prot_G00024 [chloroplast] + 0.00585607 prot_G00137 [chloroplast] + 0.00852701 prot_G00232 [chloroplast] + 0.0043989 prot_G00284 [chloroplast] + 0.00411388 prot_G00503 [chloroplast] + 0.00354605 prot_G00579 [chloroplast] + 0.0105973 prot_G00800 [chloroplast] + 0.00334461 prot_G00816 [chloroplast] + 0.00721216 prot_G01079 [chloroplast] + 0.0162694 prot_G01576 [chloroplast] + 0.0033811 prot_G01684 [chloroplast] + 0.0118793 prot_G01761 [chloroplast] + 0.014829 prot_G01779 [chloroplast] + 0.0144323 prot_P56761 [chloroplast] + 0.00342562 prot_P56779 [chloroplast] + 0.00150243 prot_P56781 [chloroplast] + 0.0025454 prot_P56782 [chloroplast] + 0.00239724 prot_P56790 [chloroplast] + 0.00163125 prot_P60129 [chloroplast] + 0.00139477 prot_P61839 [chloroplast] + 0.00161446 prot_P62095 [chloroplast] + 0.00152104 prot_P62100 [chloroplast] + 0.00138054 prot_P62109 [chloroplast] + 0.00172321 prot_P62113 [chloroplast] -> O2, oxygen [chloroplast] + 4 H+, proton [thylakoidLumen] + 2 Plastoquinol-9 [chloroplast]
   Genes: ATTanz_1_CG10430 and ATTanz_1_CG10730 and ATTanz_1_CG11570 and ATTanz_1_CG12230 and ATTanz_1_1G15490 and ATTanz_1_1G42390 and ATTanz_1_1G59910 and ATTanz_1_1G70640 and ATTanz_1_2G14190 and ATTanz_1_2G29960 and ATTanz_1_3G30260 and ATTanz_1_3G46540 and ATTanz_1_4G28350 and AtCg00070 and AtCg00080 and AtCg00220 and AtCg00270 and AtCg00300 and AtCg00550 and AtCg00560 and AtCg00570 and AtCg00580 and AtCg00690 and AtCg00700
   KEGG R09503; MetaNetX MNXR112923

2879. photosystem II, EC 1.10.3.9
   2 H2O, water [chloroplast] + 4 H+, proton [chloroplast] + 4 Photon [chloroplast] + 2 Plastoquinone-9 [chloroplast] + 0.00847227 prot_G00024 [chloroplast] + 0.00585607 prot_G00137 [chloroplast] + 0.00852701 prot_G00232 [chloroplast] + 0.0043989 prot_G00284 [chloroplast] + 0.00411388 prot_G00503 [chloroplast] + 0.00354605 prot_G00579 [chloroplast] + 0.00334461 prot_G00816 [chloroplast] + 0.00721216 prot_G01079 [chloroplast] + 0.0106338 prot_G01365 [chloroplast] + 0.0033811 prot_G01684 [chloroplast] + 0.0118793 prot_G01706 [chloroplast] + 0.0170967 prot_G01731 [chloroplast] + 0.014829 prot_G01779 [chloroplast] + 0.0144323 prot_P56761 [chloroplast] + 0.00342562 prot_P56779 [chloroplast] + 0.00150243 prot_P56781 [chloroplast] + 0.0025454 prot_P56782 [chloroplast] + 0.00239724 prot_P56790 [chloroplast] + 0.00163125 prot_P60129 [chloroplast] + 0.00139477 prot_P61839 [chloroplast] + 0.00161446 prot_P62095 [chloroplast] + 0.00152104 prot_P62100 [chloroplast] + 0.00138054 prot_P62109 [chloroplast] + 0.00172321 prot_P62113 [chloroplast] -> O2, oxygen [chloroplast] + 4 H+, proton [thylakoidLumen] + 2 Plastoquinol-9 [chloroplast]
   Genes: ATTanz_1_CG10190 and ATTanz_1_CG10430 and ATTanz_1_CG11450 and ATTanz_1_CG11570 and ATTanz_1_1G15490 and ATTanz_1_1G42390 and ATTanz_1_1G59910 and ATTanz_1_1G70640 and ATTanz_1_2G14190 and ATTanz_1_2G29960 and ATTanz_1_3G30260 and ATTanz_1_4G28350 and ATTanz_1_5G66040 and AtCg00070 and AtCg00080 and AtCg00220 and AtCg00270 and AtCg00300 and AtCg00550 and AtCg00560 and AtCg00570 and AtCg00580 and AtCg00690 and AtCg00700
   KEGG R09503; MetaNetX MNXR112923

2880. photosystem II, EC 1.10.3.9
   2 H2O, water [chloroplast] + 4 H+, proton [chloroplast] + 4 Photon [chloroplast] + 2 Plastoquinone-9 [chloroplast] + 0.00847227 prot_G00024 [chloroplast] + 0.00585607 prot_G00137 [chloroplast] + 0.00852701 prot_G00232 [chloroplast] + 0.0043989 prot_G00284 [chloroplast] + 0.00411388 prot_G00503 [chloroplast] + 0.00354605 prot_G00579 [chloroplast] + 0.0105973 prot_G00800 [chloroplast] + 0.00334461 prot_G00816 [chloroplast] + 0.00721216 prot_G01079 [chloroplast] + 0.0033811 prot_G01636 [chloroplast] + 0.0170967 prot_G01673 [chloroplast] + 0.0118793 prot_G01761 [chloroplast] + 0.014829 prot_G01779 [chloroplast] + 0.0144323 prot_P56761 [chloroplast] + 0.00342562 prot_P56779 [chloroplast] + 0.00150243 prot_P56781 [chloroplast] + 0.0025454 prot_P56782 [chloroplast] + 0.00239724 prot_P56790 [chloroplast] + 0.00163125 prot_P60129 [chloroplast] + 0.00139477 prot_P61839 [chloroplast] + 0.00161446 prot_P62095 [chloroplast] + 0.00152104 prot_P62100 [chloroplast] + 0.00138054 prot_P62109 [chloroplast] + 0.00172321 prot_P62113 [chloroplast] -> O2, oxygen [chloroplast] + 4 H+, proton [thylakoidLumen] + 2 Plastoquinol-9 [chloroplast]
   Genes: ATTanz_1_CG10430 and ATTanz_1_CG11040 and ATTanz_1_CG11250 and ATTanz_1_CG12230 and ATTanz_1_1G15490 and ATTanz_1_1G42390 and ATTanz_1_1G59910 and ATTanz_1_1G70640 and ATTanz_1_2G14190 and ATTanz_1_2G29960 and ATTanz_1_3G30260 and ATTanz_1_3G46540 and ATTanz_1_4G28350 and AtCg00070 and AtCg00080 and AtCg00220 and AtCg00270 and AtCg00300 and AtCg00550 and AtCg00560 and AtCg00570 and AtCg00580 and AtCg00690 and AtCg00700
   KEGG R09503; MetaNetX MNXR112923

2881. photosystem II, EC 1.10.3.9
   2 H2O, water [chloroplast] + 4 H+, proton [chloroplast] + 4 Photon [chloroplast] + 2 Plastoquinone-9 [chloroplast] + 0.00847227 prot_G00024 [chloroplast] + 0.00585607 prot_G00137 [chloroplast] + 0.00852701 prot_G00232 [chloroplast] + 0.0043989 prot_G00284 [chloroplast] + 0.00411388 prot_G00503 [chloroplast] + 0.00354605 prot_G00579 [chloroplast] + 0.0105973 prot_G00800 [chloroplast] + 0.00334461 prot_G00816 [chloroplast] + 0.00721216 prot_G01079 [chloroplast] + 0.0170967 prot_G01601 [chloroplast] + 0.0033811 prot_G01664 [chloroplast] + 0.0118793 prot_G01761 [chloroplast] + 0.014829 prot_G01779 [chloroplast] + 0.0144323 prot_P56761 [chloroplast] + 0.00342562 prot_P56779 [chloroplast] + 0.00150243 prot_P56781 [chloroplast] + 0.0025454 prot_P56782 [chloroplast] + 0.00239724 prot_P56790 [chloroplast] + 0.00163125 prot_P60129 [chloroplast] + 0.00139477 prot_P61839 [chloroplast] + 0.00161446 prot_P62095 [chloroplast] + 0.00152104 prot_P62100 [chloroplast] + 0.00138054 prot_P62109 [chloroplast] + 0.00172321 prot_P62113 [chloroplast] -> O2, oxygen [chloroplast] + 4 H+, proton [thylakoidLumen] + 2 Plastoquinol-9 [chloroplast]
   Genes: ATTanz_1_CG10430 and ATTanz_1_CG11030 and ATTanz_1_CG11260 and ATTanz_1_CG12230 and ATTanz_1_1G15490 and ATTanz_1_1G42390 and ATTanz_1_1G59910 and ATTanz_1_1G70640 and ATTanz_1_2G14190 and ATTanz_1_2G29960 and ATTanz_1_3G30260 and ATTanz_1_3G46540 and ATTanz_1_4G28350 and AtCg00070 and AtCg00080 and AtCg00220 and AtCg00270 and AtCg00300 and AtCg00550 and AtCg00560 and AtCg00570 and AtCg00580 and AtCg00690 and AtCg00700
   KEGG R09503; MetaNetX MNXR112923

2882. photosystem II, EC 1.10.3.9
   2 H2O, water [chloroplast] + 4 H+, proton [chloroplast] + 4 Photon [chloroplast] + 2 Plastoquinone-9 [chloroplast] + 0.00847227 prot_G00024 [chloroplast] + 0.00585607 prot_G00137 [chloroplast] + 0.00852701 prot_G00232 [chloroplast] + 0.0043989 prot_G00284 [chloroplast] + 0.00411388 prot_G00503 [chloroplast] + 0.00354605 prot_G00579 [chloroplast] + 0.0105973 prot_G00800 [chloroplast] + 0.00334461 prot_G00816 [chloroplast] + 0.00721216 prot_G01079 [chloroplast] + 0.0033811 prot_G01568 [chloroplast] + 0.0118793 prot_G01761 [chloroplast] + 0.0167511 prot_G01767 [chloroplast] + 0.014829 prot_G01779 [chloroplast] + 0.0144323 prot_P56761 [chloroplast] + 0.00342562 prot_P56779 [chloroplast] + 0.00150243 prot_P56781 [chloroplast] + 0.0025454 prot_P56782 [chloroplast] + 0.00239724 prot_P56790 [chloroplast] + 0.00163125 prot_P60129 [chloroplast] + 0.00139477 prot_P61839 [chloroplast] + 0.00161446 prot_P62095 [chloroplast] + 0.00152104 prot_P62100 [chloroplast] + 0.00138054 prot_P62109 [chloroplast] + 0.00172321 prot_P62113 [chloroplast] -> O2, oxygen [chloroplast] + 4 H+, proton [thylakoidLumen] + 2 Plastoquinol-9 [chloroplast]
   Genes: ATTanz_1_CG10430 and ATTanz_1_CG10940 and ATTanz_1_CG11350 and ATTanz_1_CG12230 and ATTanz_1_1G15490 and ATTanz_1_1G42390 and ATTanz_1_1G59910 and ATTanz_1_1G70640 and ATTanz_1_2G14190 and ATTanz_1_2G29960 and ATTanz_1_3G30260 and ATTanz_1_3G46540 and ATTanz_1_4G28350 and AtCg00070 and AtCg00080 and AtCg00220 and AtCg00270 and AtCg00300 and AtCg00550 and AtCg00560 and AtCg00570 and AtCg00580 and AtCg00690 and AtCg00700
   KEGG R09503; MetaNetX MNXR112923

2883. photosystem II, EC 1.10.3.9
   2 H2O, water [chloroplast] + 4 H+, proton [chloroplast] + 4 Photon [chloroplast] + 2 Plastoquinone-9 [chloroplast] + 0.00847227 prot_G00024 [chloroplast] + 0.00585607 prot_G00137 [chloroplast] + 0.00852701 prot_G00232 [chloroplast] + 0.0043989 prot_G00284 [chloroplast] + 0.00411388 prot_G00503 [chloroplast] + 0.00354605 prot_G00579 [chloroplast] + 0.0105973 prot_G00800 [chloroplast] + 0.00334461 prot_G00816 [chloroplast] + 0.00721216 prot_G01079 [chloroplast] + 0.0170967 prot_G01639 [chloroplast] + 0.0118793 prot_G01761 [chloroplast] + 0.0033811 prot_G01765 [chloroplast] + 0.014829 prot_G01779 [chloroplast] + 0.0144323 prot_P56761 [chloroplast] + 0.00342562 prot_P56779 [chloroplast] + 0.00150243 prot_P56781 [chloroplast] + 0.0025454 prot_P56782 [chloroplast] + 0.00239724 prot_P56790 [chloroplast] + 0.00163125 prot_P60129 [chloroplast] + 0.00139477 prot_P61839 [chloroplast] + 0.00161446 prot_P62095 [chloroplast] + 0.00152104 prot_P62100 [chloroplast] + 0.00138054 prot_P62109 [chloroplast] + 0.00172321 prot_P62113 [chloroplast] -> O2, oxygen [chloroplast] + 4 H+, proton [thylakoidLumen] + 2 Plastoquinol-9 [chloroplast]
   Genes: ATTanz_1_CG10430 and ATTanz_1_CG10930 and ATTanz_1_CG11360 and ATTanz_1_CG12230 and ATTanz_1_1G15490 and ATTanz_1_1G42390 and ATTanz_1_1G59910 and ATTanz_1_1G70640 and ATTanz_1_2G14190 and ATTanz_1_2G29960 and ATTanz_1_3G30260 and ATTanz_1_3G46540 and ATTanz_1_4G28350 and AtCg00070 and AtCg00080 and AtCg00220 and AtCg00270 and AtCg00300 and AtCg00550 and AtCg00560 and AtCg00570 and AtCg00580 and AtCg00690 and AtCg00700
   KEGG R09503; MetaNetX MNXR112923

2884. photosystem II, EC 1.10.3.9
   2 H2O, water [chloroplast] + 4 H+, proton [chloroplast] + 4 Photon [chloroplast] + 2 Plastoquinone-9 [chloroplast] + 0.00847227 prot_G00024 [chloroplast] + 0.00585607 prot_G00137 [chloroplast] + 0.00852701 prot_G00232 [chloroplast] + 0.0043989 prot_G00284 [chloroplast] + 0.00411388 prot_G00503 [chloroplast] + 0.00354605 prot_G00579 [chloroplast] + 0.0105973 prot_G00800 [chloroplast] + 0.00334461 prot_G00816 [chloroplast] + 0.00721216 prot_G01079 [chloroplast] + 0.0266649 prot_G01619 [chloroplast] + 0.0033811 prot_G01636 [chloroplast] + 0.0170967 prot_G01717 [chloroplast] + 0.0118793 prot_G01761 [chloroplast] + 0.0144323 prot_P56761 [chloroplast] + 0.00342562 prot_P56779 [chloroplast] + 0.00150243 prot_P56781 [chloroplast] + 0.0025454 prot_P56782 [chloroplast] + 0.00239724 prot_P56790 [chloroplast] + 0.00163125 prot_P60129 [chloroplast] + 0.00139477 prot_P61839 [chloroplast] + 0.00161446 prot_P62095 [chloroplast] + 0.00152104 prot_P62100 [chloroplast] + 0.00138054 prot_P62109 [chloroplast] + 0.00172321 prot_P62113 [chloroplast] -> O2, oxygen [chloroplast] + 4 H+, proton [thylakoidLumen] + 2 Plastoquinol-9 [chloroplast]
   Genes: ATTanz_1_CG10500 and ATTanz_1_CG11040 and ATTanz_1_CG11150 and ATTanz_1_CG12230 and ATTanz_1_1G15490 and ATTanz_1_1G42390 and ATTanz_1_1G59910 and ATTanz_1_1G70640 and ATTanz_1_2G14190 and ATTanz_1_2G29960 and ATTanz_1_3G30260 and ATTanz_1_3G46540 and ATTanz_1_4G28350 and AtCg00070 and AtCg00080 and AtCg00220 and AtCg00270 and AtCg00300 and AtCg00550 and AtCg00560 and AtCg00570 and AtCg00580 and AtCg00690 and AtCg00700
   KEGG R09503; MetaNetX MNXR112923

2885. photosystem II, EC 1.10.3.9
   2 H2O, water [chloroplast] + 4 H+, proton [chloroplast] + 4 Photon [chloroplast] + 2 Plastoquinone-9 [chloroplast] + 0.00847227 prot_G00024 [chloroplast] + 0.00585607 prot_G00137 [chloroplast] + 0.00852701 prot_G00232 [chloroplast] + 0.0043989 prot_G00284 [chloroplast] + 0.00411388 prot_G00503 [chloroplast] + 0.00354605 prot_G00579 [chloroplast] + 0.0105973 prot_G00800 [chloroplast] + 0.00334461 prot_G00816 [chloroplast] + 0.00721216 prot_G01079 [chloroplast] + 0.0170967 prot_G01601 [chloroplast] + 0.0266649 prot_G01619 [chloroplast] + 0.0033811 prot_G01740 [chloroplast] + 0.0118793 prot_G01761 [chloroplast] + 0.0144323 prot_P56761 [chloroplast] + 0.00342562 prot_P56779 [chloroplast] + 0.00150243 prot_P56781 [chloroplast] + 0.0025454 prot_P56782 [chloroplast] + 0.00239724 prot_P56790 [chloroplast] + 0.00163125 prot_P60129 [chloroplast] + 0.00139477 prot_P61839 [chloroplast] + 0.00161446 prot_P62095 [chloroplast] + 0.00152104 prot_P62100 [chloroplast] + 0.00138054 prot_P62109 [chloroplast] + 0.00172321 prot_P62113 [chloroplast] -> O2, oxygen [chloroplast] + 4 H+, proton [thylakoidLumen] + 2 Plastoquinol-9 [chloroplast]
   Genes: ATTanz_1_CG10500 and ATTanz_1_CG11030 and ATTanz_1_CG11160 and ATTanz_1_CG12230 and ATTanz_1_1G15490 and ATTanz_1_1G42390 and ATTanz_1_1G59910 and ATTanz_1_1G70640 and ATTanz_1_2G14190 and ATTanz_1_2G29960 and ATTanz_1_3G30260 and ATTanz_1_3G46540 and ATTanz_1_4G28350 and AtCg00070 and AtCg00080 and AtCg00220 and AtCg00270 and AtCg00300 and AtCg00550 and AtCg00560 and AtCg00570 and AtCg00580 and AtCg00690 and AtCg00700
   KEGG R09503; MetaNetX MNXR112923

2886. photosystem II, EC 1.10.3.9
   2 H2O, water [chloroplast] + 4 H+, proton [chloroplast] + 4 Photon [chloroplast] + 2 Plastoquinone-9 [chloroplast] + 0.00847227 prot_G00024 [chloroplast] + 0.00585607 prot_G00137 [chloroplast] + 0.00852701 prot_G00232 [chloroplast] + 0.0043989 prot_G00284 [chloroplast] + 0.00411388 prot_G00503 [chloroplast] + 0.00354605 prot_G00579 [chloroplast] + 0.0105973 prot_G00800 [chloroplast] + 0.00334461 prot_G00816 [chloroplast] + 0.00721216 prot_G01079 [chloroplast] + 0.0033811 prot_G01568 [chloroplast] + 0.0266649 prot_G01619 [chloroplast] + 0.0170967 prot_G01673 [chloroplast] + 0.0118793 prot_G01761 [chloroplast] + 0.0144323 prot_P56761 [chloroplast] + 0.00342562 prot_P56779 [chloroplast] + 0.00150243 prot_P56781 [chloroplast] + 0.0025454 prot_P56782 [chloroplast] + 0.00239724 prot_P56790 [chloroplast] + 0.00163125 prot_P60129 [chloroplast] + 0.00139477 prot_P61839 [chloroplast] + 0.00161446 prot_P62095 [chloroplast] + 0.00152104 prot_P62100 [chloroplast] + 0.00138054 prot_P62109 [chloroplast] + 0.00172321 prot_P62113 [chloroplast] -> O2, oxygen [chloroplast] + 4 H+, proton [thylakoidLumen] + 2 Plastoquinol-9 [chloroplast]
   Genes: ATTanz_1_CG10500 and ATTanz_1_CG10940 and ATTanz_1_CG11250 and ATTanz_1_CG12230 and ATTanz_1_1G15490 and ATTanz_1_1G42390 and ATTanz_1_1G59910 and ATTanz_1_1G70640 and ATTanz_1_2G14190 and ATTanz_1_2G29960 and ATTanz_1_3G30260 and ATTanz_1_3G46540 and ATTanz_1_4G28350 and AtCg00070 and AtCg00080 and AtCg00220 and AtCg00270 and AtCg00300 and AtCg00550 and AtCg00560 and AtCg00570 and AtCg00580 and AtCg00690 and AtCg00700
   KEGG R09503; MetaNetX MNXR112923

2887. photosystem II, EC 1.10.3.9
   2 H2O, water [chloroplast] + 4 H+, proton [chloroplast] + 4 Photon [chloroplast] + 2 Plastoquinone-9 [chloroplast] + 0.00847227 prot_G00024 [chloroplast] + 0.00585607 prot_G00137 [chloroplast] + 0.00852701 prot_G00232 [chloroplast] + 0.0043989 prot_G00284 [chloroplast] + 0.00411388 prot_G00503 [chloroplast] + 0.00354605 prot_G00579 [chloroplast] + 0.0105973 prot_G00800 [chloroplast] + 0.00334461 prot_G00816 [chloroplast] + 0.00721216 prot_G01079 [chloroplast] + 0.0266649 prot_G01619 [chloroplast] + 0.0170967 prot_G01639 [chloroplast] + 0.0033811 prot_G01664 [chloroplast] + 0.0118793 prot_G01761 [chloroplast] + 0.0144323 prot_P56761 [chloroplast] + 0.00342562 prot_P56779 [chloroplast] + 0.00150243 prot_P56781 [chloroplast] + 0.0025454 prot_P56782 [chloroplast] + 0.00239724 prot_P56790 [chloroplast] + 0.00163125 prot_P60129 [chloroplast] + 0.00139477 prot_P61839 [chloroplast] + 0.00161446 prot_P62095 [chloroplast] + 0.00152104 prot_P62100 [chloroplast] + 0.00138054 prot_P62109 [chloroplast] + 0.00172321 prot_P62113 [chloroplast] -> O2, oxygen [chloroplast] + 4 H+, proton [thylakoidLumen] + 2 Plastoquinol-9 [chloroplast]
   Genes: ATTanz_1_CG10500 and ATTanz_1_CG10930 and ATTanz_1_CG11260 and ATTanz_1_CG12230 and ATTanz_1_1G15490 and ATTanz_1_1G42390 and ATTanz_1_1G59910 and ATTanz_1_1G70640 and ATTanz_1_2G14190 and ATTanz_1_2G29960 and ATTanz_1_3G30260 and ATTanz_1_3G46540 and ATTanz_1_4G28350 and AtCg00070 and AtCg00080 and AtCg00220 and AtCg00270 and AtCg00300 and AtCg00550 and AtCg00560 and AtCg00570 and AtCg00580 and AtCg00690 and AtCg00700
   KEGG R09503; MetaNetX MNXR112923

2888. photosystem II, EC 1.10.3.9
   2 H2O, water [chloroplast] + 4 H+, proton [chloroplast] + 4 Photon [chloroplast] + 2 Plastoquinone-9 [chloroplast] + 0.00847227 prot_G00024 [chloroplast] + 0.00585607 prot_G00137 [chloroplast] + 0.00852701 prot_G00232 [chloroplast] + 0.0043989 prot_G00284 [chloroplast] + 0.00411388 prot_G00503 [chloroplast] + 0.00354605 prot_G00579 [chloroplast] + 0.0105973 prot_G00800 [chloroplast] + 0.00334461 prot_G00816 [chloroplast] + 0.00721216 prot_G01079 [chloroplast] + 0.0162694 prot_G01576 [chloroplast] + 0.0266649 prot_G01619 [chloroplast] + 0.0033811 prot_G01722 [chloroplast] + 0.0118793 prot_G01761 [chloroplast] + 0.0144323 prot_P56761 [chloroplast] + 0.00342562 prot_P56779 [chloroplast] + 0.00150243 prot_P56781 [chloroplast] + 0.0025454 prot_P56782 [chloroplast] + 0.00239724 prot_P56790 [chloroplast] + 0.00163125 prot_P60129 [chloroplast] + 0.00139477 prot_P61839 [chloroplast] + 0.00161446 prot_P62095 [chloroplast] + 0.00152104 prot_P62100 [chloroplast] + 0.00138054 prot_P62109 [chloroplast] + 0.00172321 prot_P62113 [chloroplast] -> O2, oxygen [chloroplast] + 4 H+, proton [thylakoidLumen] + 2 Plastoquinol-9 [chloroplast]
   Genes: ATTanz_1_CG10500 and ATTanz_1_CG10730 and ATTanz_1_CG11460 and ATTanz_1_CG12230 and ATTanz_1_1G15490 and ATTanz_1_1G42390 and ATTanz_1_1G59910 and ATTanz_1_1G70640 and ATTanz_1_2G14190 and ATTanz_1_2G29960 and ATTanz_1_3G30260 and ATTanz_1_3G46540 and ATTanz_1_4G28350 and AtCg00070 and AtCg00080 and AtCg00220 and AtCg00270 and AtCg00300 and AtCg00550 and AtCg00560 and AtCg00570 and AtCg00580 and AtCg00690 and AtCg00700
   KEGG R09503; MetaNetX MNXR112923

2889. photosystem II, EC 1.10.3.9
   2 H2O, water [chloroplast] + 4 H+, proton [chloroplast] + 4 Photon [chloroplast] + 2 Plastoquinone-9 [chloroplast] + 0.00847227 prot_G00024 [chloroplast] + 0.00585607 prot_G00137 [chloroplast] + 0.00852701 prot_G00232 [chloroplast] + 0.0043989 prot_G00284 [chloroplast] + 0.00411388 prot_G00503 [chloroplast] + 0.00354605 prot_G00579 [chloroplast] + 0.0105973 prot_G00800 [chloroplast] + 0.00334461 prot_G00816 [chloroplast] + 0.00721216 prot_G01079 [chloroplast] + 0.0033811 prot_G01568 [chloroplast] + 0.0266649 prot_G01696 [chloroplast] + 0.0170967 prot_G01717 [chloroplast] + 0.0118793 prot_G01761 [chloroplast] + 0.0144323 prot_P56761 [chloroplast] + 0.00342562 prot_P56779 [chloroplast] + 0.00150243 prot_P56781 [chloroplast] + 0.0025454 prot_P56782 [chloroplast] + 0.00239724 prot_P56790 [chloroplast] + 0.00163125 prot_P60129 [chloroplast] + 0.00139477 prot_P61839 [chloroplast] + 0.00161446 prot_P62095 [chloroplast] + 0.00152104 prot_P62100 [chloroplast] + 0.00138054 prot_P62109 [chloroplast] + 0.00172321 prot_P62113 [chloroplast] -> O2, oxygen [chloroplast] + 4 H+, proton [thylakoidLumen] + 2 Plastoquinol-9 [chloroplast]
   Genes: ATTanz_1_CG10590 and ATTanz_1_CG10940 and ATTanz_1_CG11150 and ATTanz_1_CG12230 and ATTanz_1_1G15490 and ATTanz_1_1G42390 and ATTanz_1_1G59910 and ATTanz_1_1G70640 and ATTanz_1_2G14190 and ATTanz_1_2G29960 and ATTanz_1_3G30260 and ATTanz_1_3G46540 and ATTanz_1_4G28350 and AtCg00070 and AtCg00080 and AtCg00220 and AtCg00270 and AtCg00300 and AtCg00550 and AtCg00560 and AtCg00570 and AtCg00580 and AtCg00690 and AtCg00700
   KEGG R09503; MetaNetX MNXR112923

2890. photosystem II, EC 1.10.3.9
   2 H2O, water [chloroplast] + 4 H+, proton [chloroplast] + 4 Photon [chloroplast] + 2 Plastoquinone-9 [chloroplast] + 0.00847227 prot_G00024 [chloroplast] + 0.00585607 prot_G00137 [chloroplast] + 0.00852701 prot_G00232 [chloroplast] + 0.0043989 prot_G00284 [chloroplast] + 0.00411388 prot_G00503 [chloroplast] + 0.00354605 prot_G00579 [chloroplast] + 0.00334461 prot_G00816 [chloroplast] + 0.00721216 prot_G01079 [chloroplast] + 0.0106338 prot_G01365 [chloroplast] + 0.0033811 prot_G01684 [chloroplast] + 0.0266649 prot_G01698 [chloroplast] + 0.0170967 prot_G01717 [chloroplast] + 0.0118793 prot_G01761 [chloroplast] + 0.0144323 prot_P56761 [chloroplast] + 0.00342562 prot_P56779 [chloroplast] + 0.00150243 prot_P56781 [chloroplast] + 0.0025454 prot_P56782 [chloroplast] + 0.00239724 prot_P56790 [chloroplast] + 0.00163125 prot_P60129 [chloroplast] + 0.00139477 prot_P61839 [chloroplast] + 0.00161446 prot_P62095 [chloroplast] + 0.00152104 prot_P62100 [chloroplast] + 0.00138054 prot_P62109 [chloroplast] + 0.00172321 prot_P62113 [chloroplast] -> O2, oxygen [chloroplast] + 4 H+, proton [thylakoidLumen] + 2 Plastoquinol-9 [chloroplast]
   Genes: ATTanz_1_CG10540 and ATTanz_1_CG11150 and ATTanz_1_CG11570 and ATTanz_1_CG12230 and ATTanz_1_1G15490 and ATTanz_1_1G42390 and ATTanz_1_1G59910 and ATTanz_1_1G70640 and ATTanz_1_2G14190 and ATTanz_1_2G29960 and ATTanz_1_3G30260 and ATTanz_1_4G28350 and ATTanz_1_5G66040 and AtCg00070 and AtCg00080 and AtCg00220 and AtCg00270 and AtCg00300 and AtCg00550 and AtCg00560 and AtCg00570 and AtCg00580 and AtCg00690 and AtCg00700
   KEGG R09503; MetaNetX MNXR112923

2891. photosystem II, EC 1.10.3.9
   2 H2O, water [chloroplast] + 4 H+, proton [chloroplast] + 4 Photon [chloroplast] + 2 Plastoquinone-9 [chloroplast] + 0.00847227 prot_G00024 [chloroplast] + 0.00585607 prot_G00137 [chloroplast] + 0.00852701 prot_G00232 [chloroplast] + 0.0043989 prot_G00284 [chloroplast] + 0.00411388 prot_G00503 [chloroplast] + 0.00354605 prot_G00579 [chloroplast] + 0.00334461 prot_G00816 [chloroplast] + 0.00721216 prot_G01079 [chloroplast] + 0.0106338 prot_G01365 [chloroplast] + 0.0118793 prot_G01575 [chloroplast] + 0.0266649 prot_G01619 [chloroplast] + 0.0033811 prot_G01684 [chloroplast] + 0.0170967 prot_G01731 [chloroplast] + 0.0144323 prot_P56761 [chloroplast] + 0.00342562 prot_P56779 [chloroplast] + 0.00150243 prot_P56781 [chloroplast] + 0.0025454 prot_P56782 [chloroplast] + 0.00239724 prot_P56790 [chloroplast] + 0.00163125 prot_P60129 [chloroplast] + 0.00139477 prot_P61839 [chloroplast] + 0.00161446 prot_P62095 [chloroplast] + 0.00152104 prot_P62100 [chloroplast] + 0.00138054 prot_P62109 [chloroplast] + 0.00172321 prot_P62113 [chloroplast] -> O2, oxygen [chloroplast] + 4 H+, proton [thylakoidLumen] + 2 Plastoquinol-9 [chloroplast]
   Genes: ATTanz_1_CG10110 and ATTanz_1_CG10500 and ATTanz_1_CG11450 and ATTanz_1_CG11570 and ATTanz_1_1G15490 and ATTanz_1_1G42390 and ATTanz_1_1G59910 and ATTanz_1_1G70640 and ATTanz_1_2G14190 and ATTanz_1_2G29960 and ATTanz_1_3G30260 and ATTanz_1_4G28350 and ATTanz_1_5G66040 and AtCg00070 and AtCg00080 and AtCg00220 and AtCg00270 and AtCg00300 and AtCg00550 and AtCg00560 and AtCg00570 and AtCg00580 and AtCg00690 and AtCg00700
   KEGG R09503; MetaNetX MNXR112923

2892. photosystem II, EC 1.10.3.9
   2 H2O, water [chloroplast] + 4 H+, proton [chloroplast] + 4 Photon [chloroplast] + 2 Plastoquinone-9 [chloroplast] + 0.00847227 prot_G00024 [chloroplast] + 0.00585607 prot_G00137 [chloroplast] + 0.00852701 prot_G00232 [chloroplast] + 0.0043989 prot_G00284 [chloroplast] + 0.00411388 prot_G00503 [chloroplast] + 0.00354605 prot_G00579 [chloroplast] + 0.0105973 prot_G00800 [chloroplast] + 0.00334461 prot_G00816 [chloroplast] + 0.00721216 prot_G01079 [chloroplast] + 0.0170967 prot_G01639 [chloroplast] + 0.0266649 prot_G01696 [chloroplast] + 0.0033811 prot_G01740 [chloroplast] + 0.0118793 prot_G01761 [chloroplast] + 0.0144323 prot_P56761 [chloroplast] + 0.00342562 prot_P56779 [chloroplast] + 0.00150243 prot_P56781 [chloroplast] + 0.0025454 prot_P56782 [chloroplast] + 0.00239724 prot_P56790 [chloroplast] + 0.00163125 prot_P60129 [chloroplast] + 0.00139477 prot_P61839 [chloroplast] + 0.00161446 prot_P62095 [chloroplast] + 0.00152104 prot_P62100 [chloroplast] + 0.00138054 prot_P62109 [chloroplast] + 0.00172321 prot_P62113 [chloroplast] -> O2, oxygen [chloroplast] + 4 H+, proton [thylakoidLumen] + 2 Plastoquinol-9 [chloroplast]
   Genes: ATTanz_1_CG10590 and ATTanz_1_CG10930 and ATTanz_1_CG11160 and ATTanz_1_CG12230 and ATTanz_1_1G15490 and ATTanz_1_1G42390 and ATTanz_1_1G59910 and ATTanz_1_1G70640 and ATTanz_1_2G14190 and ATTanz_1_2G29960 and ATTanz_1_3G30260 and ATTanz_1_3G46540 and ATTanz_1_4G28350 and AtCg00070 and AtCg00080 and AtCg00220 and AtCg00270 and AtCg00300 and AtCg00550 and AtCg00560 and AtCg00570 and AtCg00580 and AtCg00690 and AtCg00700
   KEGG R09503; MetaNetX MNXR112923

Subsystem: Lightreactions